Lysine metabolism in Bacillus cereus VD021
Subsystem of AGORA2 Bacillus cereus VD021, a genome-scale metabolic model of Bacillus cereus VD021, version 2.01. It holds 14 reactions and 29 genes.

1. Lysine biosynthesis AAA pathway 2/AcetylCoA to Lysine (ACCOALYS2)
   N2-Acetyl-L-aminoadipyl-delta-phosphate + NADPH → N2-Acetyl-L-aminoadipate semialdehyde + NADP+ + phosphate  (cytosol)
   Genes: WP_002141744.1 or IIC_RS16630 or WP_002014577.1 or IIC_RS03550
   MetaNetX MNXR22677

2. N2-(D-1-carboxylethyl)-L-lysine:NADP+ oxidoreductase (L-lysine-forming) (CELYSOR)
   H2O + Lysopine + NADP+ ⇌ H+ + L-lysine + NADPH + Pyruvate  (cytosol)
   Genes: WP_002140139.1 or WP_016100643.1 or IIC_RS01585 or IIC_RS07045 or WP_016101158.1 or IIC_RS29950

3. Lysine 2,3-aminomutase (EC 5.4.3.2) (LYSAM)
   L-lysine ⇌ (3S)-3,6-Diaminohexanoate  (cytosol)
   Genes: IIC_RS17210 or WP_002012651.1
   MetaNetX MNXR3345

4. lysine decarboxylase (LYSDC), EC 4.1.1.18
   H+ + L-lysine → 1,5-Diaminopentane + CO2  (cytosol)
   Genes: IIC_RS02480 or WP_002128878.1 or WP_016102351.1
   MetaNetX MNXR3346

5. L-lysine:oxygen 6-oxidoreductase (deaminating) (LYSOR)
   H2O + L-lysine + O2 → L-allysine + Hydrogen peroxide + Ammonium  (cytosol)
   Genes: IIC_RS07830

6. 4-hydroxy-tetrahydrodipicolinate synthase (4HTHDS)
   L-Aspartate 4-semialdehyde + Pyruvate ⇌ 4-hydroxy-tetrahydrodipicolinate + H2O + H+  (cytosol)
   Genes: 1053224.3.727.peg

7. 4-hydroxy-tetrahydrodipicolinate reductase (4HTHDR)
   4-hydroxy-tetrahydrodipicolinate + H+ + NADH ⇌ H2O + NAD+ + 2,3,4,5-Tetrahydrodipicolinate  (cytosol)
   Genes: 1053224.3.1845.peg

8. L,L-diaminopimelate aminotransferase (irreversible) (26DAPLLATi)
   L-glutamate + H2O + H+ + 2,3,4,5-Tetrahydrodipicolinate → LL-2,6-Diaminoheptanedioate + 2-Oxoglutarate  (cytosol)
   Genes: 1053224.3.487.peg

9. diaminopimelate epimerase (DAPE), EC 5.1.1.7
   LL-2,6-Diaminoheptanedioate ⇌ meso-2,6-Diaminoheptanedioate  (cytosol)
   Genes: IIC_RS18840 or WP_002015893.1
   MetaNetX MNXR1432

10. diaminopimelate decarboxylase (DAPDC), EC 4.1.1.20
   meso-2,6-Diaminoheptanedioate + H+ → CO2 + L-lysine  (cytosol)
   Genes: 1053224.3.1406_21.peg or 1053224.3.2971_21.peg
   MetaNetX MNXR1430

11. Acetyl-L,L-diaminopimelate aminotransferase (ACEDIPIT), EC 2.6.1.-
   2-Oxoglutarate + N6-Acetyl-LL-2,6-diaminoheptanedioate ⇌ N Acetyl L 2 amino 6 oxopimelate + L-glutamate  (cytosol)
   Genes: 1053224.3.488.peg
   MetaNetX MNXR36038

12. D-2,6-Diaminohexanoic acid 5,6-aminomutase (DAHAM)
   D-lysine ⇌ 2,5-Diaminohexanoate  (cytosol)
   Genes: WP_002034163.1 or WP_002010346.1

13. N-acetyl-L,L-diaminopimelate deacetylase irreversible (DAPDAi)
   H2O + N6-Acetyl-LL-2,6-diaminoheptanedioate → LL-2,6-Diaminoheptanedioate + Acetate  (cytosol)
   Genes: 1053224.3.3683_17.peg

14. D-Lysine:2-oxocarboxylate aminotransferase (DLYSAT)
   2-Oxocarboxylate + D-lysine ⇌ 6-amino-2-oxohexanoic acid + D-Amino acid + H+  (cytosol)
   Genes: WP_016102268.1 or WP_016102085.1

Genes: 1053224.3.487.peg, 1053224.3.1845.peg, 1053224.3.727.peg, WP_002141744.1, IIC_RS16630, WP_002014577.1, IIC_RS03550, 1053224.3.488.peg, WP_002140139.1, WP_016100643.1, IIC_RS01585, IIC_RS07045, WP_016101158.1, IIC_RS29950, WP_002034163.1, WP_002010346.1, 1053224.3.3683_17.peg, 1053224.3.1406_21.peg, 1053224.3.2971_21.peg, IIC_RS18840, WP_002015893.1, WP_016102268.1, WP_016102085.1, IIC_RS17210, WP_002012651.1, IIC_RS02480, WP_002128878.1, WP_016102351.1, IIC_RS07830